2-Oxocarboxylic acid metabolism - Salinibacterium sp. dk2585
KEGG pathway sald01210
Organism: Salinibacterium sp. dk2585 (Prokaryotes > Bacteria > Actinomycetota > Salinibacterium)
Projected from a reference pathway through KEGG orthologs, so not all of it need apply to this organism.
Class: Pathway map

## Valine/isoleucine biosynthesis, pyruvate => valine / 2-oxobutanoate => isoleucine (module M00019, complete in this genome)
Step 1: Pyruvate => (S)-2-Acetolactate. (S)-2-Acetolactate + CO2 <=> 2 Pyruvate (R00226, EC 2.2.1.6). Catalysed by acetolactate synthase I/II/III large subunit: FVA74_04420; acetolactate synthase I/III small subunit: ilvN (FVA74_04425).
Step 2: (S)-2-Acetolactate <=> 3-Hydroxy-3-methyl-2-oxobutanoic acid (R05071, EC 1.1.1.86). Catalysed by ketol-acid reductoisomerase: ilvC (FVA74_04430).
Step 3: 3-Hydroxy-3-methyl-2-oxobutanoic acid => (R)-2,3-Dihydroxy-3-methylbutanoate. (R)-2,3-Dihydroxy-3-methylbutanoate + NADP+ <=> 3-Hydroxy-3-methyl-2-oxobutanoic acid + NADPH + H+ (R04440, EC 1.1.1.86). Catalysed by ketol-acid reductoisomerase: ilvC.
Alternative to steps 2-3: (S)-2-Acetolactate => (R)-2,3-Dihydroxy-3-methylbutanoate. (R)-2,3-Dihydroxy-3-methylbutanoate + NADP+ <=> (S)-2-Acetolactate + NADPH + H+ (R04439, EC 1.1.1.86). Catalysed by ketol-acid reductoisomerase: ilvC.
Step 4: (R)-2,3-Dihydroxy-3-methylbutanoate => 3-Methyl-2-oxobutanoic acid. (R)-2,3-Dihydroxy-3-methylbutanoate <=> 3-Methyl-2-oxobutanoic acid + H2O (R04441, EC 4.2.1.9). Catalysed by dihydroxy-acid dehydratase: ilvD (FVA74_04415).
Step 5: 3-Methyl-2-oxobutanoic acid <=> L-Valine. L-Valine + 2-Oxoglutarate <=> 3-Methyl-2-oxobutanoic acid + L-Glutamate (R01214, EC 2.6.1.42). Catalysed by branched-chain amino acid aminotransferase: FVA74_04485.
Step 6: New starting compound: 2-Oxobutanoate => (S)-2-Aceto-2-hydroxybutanoate. Pyruvate + 2-Oxobutanoate <=> (S)-2-Aceto-2-hydroxybutanoate + CO2 (R08648, EC 2.2.1.6). Catalysed by acetolactate synthase I/II/III large subunit: FVA74_04420; acetolactate synthase I/III small subunit: ilvN.
Step 7: (S)-2-Aceto-2-hydroxybutanoate <=> (R)-3-Hydroxy-3-methyl-2-oxopentanoate (R05069, EC 1.1.1.86). Catalysed by ketol-acid reductoisomerase: ilvC.
Step 8: (R)-3-Hydroxy-3-methyl-2-oxopentanoate => (R)-2,3-Dihydroxy-3-methylpentanoate. (R)-2,3-Dihydroxy-3-methylpentanoate + NADP+ <=> (R)-3-Hydroxy-3-methyl-2-oxopentanoate + NADPH + H+ (R05068, EC 1.1.1.86). Catalysed by ketol-acid reductoisomerase: ilvC.
Step 9: (R)-2,3-Dihydroxy-3-methylpentanoate => (S)-3-Methyl-2-oxopentanoic acid. (R)-2,3-Dihydroxy-3-methylpentanoate <=> (S)-3-Methyl-2-oxopentanoic acid + H2O (R05070, EC 4.2.1.9). Catalysed by dihydroxy-acid dehydratase: ilvD.
Step 10: (S)-3-Methyl-2-oxopentanoic acid <=> L-Isoleucine. L-Isoleucine + 2-Oxoglutarate <=> (S)-3-Methyl-2-oxopentanoic acid + L-Glutamate (R02199, EC 2.6.1.42). Catalysed by branched-chain amino acid aminotransferase: FVA74_04485.

## Citrate cycle, first carbon oxidation, oxaloacetate => 2-oxoglutarate (module M00010, complete in this genome)
Step 1: Oxaloacetate + Acetyl-CoA => Citrate. Citrate + CoA <=> Acetyl-CoA + H2O + Oxaloacetate (R00351, EC 2.3.3.1, 2.3.3.5). Catalysed by citrate synthase: FVA74_10110; 2-methylcitrate synthase: FVA74_10715.
Step 2: Citrate => Isocitrate. Citrate <=> cis-Aconitate + H2O (R01325, EC 4.2.1.3). Catalysed by aconitate hydratase A / 2-methylisocitrate dehydratase: FVA74_06780. Then: Isocitrate <=> cis-Aconitate + H2O (R01900, EC 4.2.1.3). Catalysed by aconitate hydratase A / 2-methylisocitrate dehydratase: FVA74_06780. Alternatively: Citrate <=> Isocitrate (R01324, EC 4.2.1.3). Catalysed by aconitate hydratase A / 2-methylisocitrate dehydratase: FVA74_06780.
Step 3: Isocitrate => 2-Oxoglutarate. Isocitrate + NADP+ <=> Oxalosuccinate + NADPH + H+ (R01899, EC 1.1.1.42). Catalysed by isocitrate dehydrogenase: FVA74_12185. Then: Oxalosuccinate <=> 2-Oxoglutarate + CO2 (R00268, EC 1.1.1.42). Catalysed by isocitrate dehydrogenase: FVA74_12185. Alternatively: Isocitrate + NADP+ <=> 2-Oxoglutarate + CO2 + NADPH + H+ (R00267, EC 1.1.1.42). Catalysed by isocitrate dehydrogenase: FVA74_12185.

## Ornithine biosynthesis, glutamate => ornithine (module M00028, complete in this genome)
Step 1: L-Glutamate => N-Acetyl-L-glutamate. Acetyl-CoA + L-Glutamate <=> CoA + N-Acetyl-L-glutamate (R00259, EC 2.3.1.1). Catalysed by amino-acid N-acetyltransferase: FVA74_02430; glutamate N-acetyltransferase / amino-acid N-acetyltransferase: argJ (FVA74_08625).
Step 2: N-Acetyl-L-glutamate => N-Acetyl-L-glutamate 5-phosphate. ATP + N-Acetyl-L-glutamate <=> ADP + N-Acetyl-L-glutamate 5-phosphate (R02649, EC 2.7.2.8). Catalysed by acetylglutamate kinase: argB (FVA74_08620).
Step 3: N-Acetyl-L-glutamate 5-phosphate => N-Acetyl-L-glutamate 5-semialdehyde. N-Acetyl-L-glutamate 5-semialdehyde + Orthophosphate + NADP+ <=> N-Acetyl-L-glutamate 5-phosphate + NADPH + H+ (R03443, EC 1.2.1.38). Catalysed by N-acetyl-gamma-glutamyl-phosphate reductase: FVA74_08630.
Step 4: N-Acetyl-L-glutamate 5-semialdehyde => N-Acetylornithine. N-Acetylornithine + 2-Oxoglutarate <=> N-Acetyl-L-glutamate 5-semialdehyde + L-Glutamate (R02283, EC 2.6.1.11). Catalysed by acetylornithine/N-succinyldiaminopimelate aminotransferase: FVA74_08615.
Step 5: N-Acetylornithine => L-Ornithine. N-Acetylornithine + L-Glutamate <=> L-Ornithine + N-Acetyl-L-glutamate (R02282, EC 2.3.1.35). Catalysed by glutamate N-acetyltransferase / amino-acid N-acetyltransferase: argJ.

## Leucine biosynthesis, 2-oxoisovalerate => 2-oxoisocaproate (module M00432, complete in this genome)
Step 1: 3-Methyl-2-oxobutanoic acid + Acetyl-CoA => alpha-Isopropylmalate. alpha-Isopropylmalate + CoA <=> Acetyl-CoA + 3-Methyl-2-oxobutanoic acid + H2O (R01213, EC 2.3.3.13). Catalysed by 2-isopropylmalate synthase: leuA (FVA74_07225).
Step 2: alpha-Isopropylmalate => (2R,3S)-3-Isopropylmalate. alpha-Isopropylmalate <=> 2-Isopropylmaleate + H2O (R03968, EC 4.2.1.33). Catalysed by 3-isopropylmalate/(R)-2-methylmalate dehydratase large subunit: leuC (FVA74_01710); 3-isopropylmalate/(R)-2-methylmalate dehydratase small subunit: leuD (FVA74_01715), leuD (FVA74_04630). Then: (2R,3S)-3-Isopropylmalate <=> 2-Isopropylmaleate + H2O (R04001, EC 4.2.1.33). Catalysed by 3-isopropylmalate/(R)-2-methylmalate dehydratase large subunit: leuC; 3-isopropylmalate/(R)-2-methylmalate dehydratase small subunit: leuD.
Step 3: (2R,3S)-3-Isopropylmalate => 4-Methyl-2-oxopentanoate. (2R,3S)-3-Isopropylmalate + NAD+ <=> (2S)-2-Isopropyl-3-oxosuccinate + NADH + H+ (R04426, EC 1.1.1.85). Catalysed by 3-isopropylmalate dehydrogenase: FVA74_04480. Then: 4-Methyl-2-oxopentanoate + CO2 <=> (2S)-2-Isopropyl-3-oxosuccinate (R01652). Non-enzymatic.

## Ectoine biosynthesis, aspartate => ectoine (module M00033, complete in this genome)
Step 1: L-Aspartate => 4-Phospho-L-aspartate. ATP + L-Aspartate <=> ADP + 4-Phospho-L-aspartate (R00480, EC 2.7.2.4). Catalysed by aspartate kinase: FVA74_03390.
Step 2: 4-Phospho-L-aspartate => L-Aspartate 4-semialdehyde. L-Aspartate 4-semialdehyde + Orthophosphate + NADP+ <=> 4-Phospho-L-aspartate + NADPH + H+ (R02291, EC 1.2.1.11). Catalysed by aspartate-semialdehyde dehydrogenase: FVA74_03395.
Step 3: L-Aspartate 4-semialdehyde => L-2,4-Diaminobutanoate. L-Glutamate + L-Aspartate 4-semialdehyde <=> 2-Oxoglutarate + L-2,4-Diaminobutanoate (R06977, EC 2.6.1.76). Catalysed by diaminobutyrate-2-oxoglutarate transaminase: ectB (FVA74_05335).
Step 4: L-2,4-Diaminobutanoate => N(gamma)-Acetyldiaminobutyrate. L-2,4-Diaminobutanoate + Acetyl-CoA <=> N(gamma)-Acetyldiaminobutyrate + CoA (R06978, EC 2.3.1.178). Catalysed by L-2,4-diaminobutyric acid acetyltransferase: ectA (FVA74_05340).
Step 5: N(gamma)-Acetyldiaminobutyrate => Ectoine. N(gamma)-Acetyldiaminobutyrate <=> H2O + Ectoine (R06979, EC 4.2.1.108). Catalysed by L-ectoine synthase: FVA74_05330.

## Isoleucine biosynthesis, pyruvate => 2-oxobutanoate (module M00535, partly present)
Step 1: Pyruvate => (R)-2-Methylmalate. Reaction R07399. No gene is listed for this step.
Step 2: (R)-2-Methylmalate => 2-Methylmaleate. (R)-2-Methylmalate <=> 2-Methylmaleate + H2O (R03896, EC 4.2.1.35). Catalysed by 3-isopropylmalate/(R)-2-methylmalate dehydratase large subunit: leuC; 3-isopropylmalate/(R)-2-methylmalate dehydratase small subunit: leuD.
Step 3: 2-Methylmaleate => D-erythro-3-Methylmalate. 2-Methylmaleate + H2O <=> D-erythro-3-Methylmalate (R03898, EC 4.2.1.35). Catalysed by 3-isopropylmalate/(R)-2-methylmalate dehydratase large subunit: leuC; 3-isopropylmalate/(R)-2-methylmalate dehydratase small subunit: leuD.
Step 4: D-erythro-3-Methylmalate => 2-Oxobutanoate. 2-Oxobutanoate + CO2 + NADH + H+ <=> D-erythro-3-Methylmalate + NAD+ (R00994, EC 1.1.1.85). Catalysed by 3-isopropylmalate dehydrogenase: FVA74_04480.

## Further reactions
Links 2-Oxoglutarate + L-Phenylalanine and L-Glutamate + Phenylpyruvate. L-Phenylalanine + 2-Oxoglutarate <=> Phenylpyruvate + L-Glutamate (R00694, EC 2.6.1.1). Catalysed by aspartate aminotransferase: FVA74_03060.
Links 2-Oxoglutarate + L-Tyrosine and L-Glutamate + 3-(4-Hydroxyphenyl)pyruvate. L-Tyrosine + 2-Oxoglutarate <=> 3-(4-Hydroxyphenyl)pyruvate + L-Glutamate (R00734, EC 2.6.1.1). Catalysed by aspartate aminotransferase: FVA74_03060.
2-Oxoglutarate => Succinyl-CoA. 2-Oxoglutarate + CoA + NAD+ <=> Succinyl-CoA + CO2 + NADH + H+ (R08549, EC 1.2.1.105). Catalysed by dihydrolipoyl dehydrogenase: lpdA (FVA74_06875); multifunctional 2-oxoglutarate metabolism enzyme: FVA74_09635.
2-Oxoadipate => Glutaryl-CoA. 2-Oxoadipate + CoA + NAD+ <=> Glutaryl-CoA + CO2 + NADH + H+ (R01933, EC 1.2.1.-). Catalysed by dihydrolipoyl dehydrogenase: lpdA.
2-Oxoadipate <=> L-2-Aminoadipate. L-2-Aminoadipate + 2-Oxoglutarate <=> 2-Oxoadipate + L-Glutamate (R01939, EC 2.6.1.39). Catalysed by 2-aminoadipate transaminase: FVA74_00055.
Pyruvate => Acetyl-CoA. Pyruvate + CoA + NAD+ <=> Acetyl-CoA + CO2 + NADH + H+ (R00209, EC 1.2.1.104). Catalysed by pyruvate dehydrogenase E1 component: aceE (FVA74_07035); dihydrolipoyl dehydrogenase: lpdA; pyruvate dehydrogenase E2 component (dihydrolipoyllysine-residue acetyltransferase): sucB (FVA74_06880).
3-Methyl-2-oxobutanoic acid => 2-Methylpropanoyl-CoA. 3-Methyl-2-oxobutanoic acid + CoA + NAD+ <=> 2-Methylpropanoyl-CoA + CO2 + NADH + H+ (R01210, EC 1.2.1.25). Catalysed by 2-oxoisovalerate dehydrogenase E1 component subunit alpha: FVA74_00175, pdhA (FVA74_07795); 2-oxoisovalerate dehydrogenase E1 component subunit beta: FVA74_00180, FVA74_07790; dihydrolipoyl dehydrogenase: lpdA; 2-oxoisovalerate dehydrogenase E2 component (dihydrolipoyl transacylase): FVA74_00185, FVA74_07785.
2-Oxobutanoate <=> (S)-2-Aminobutanoate. (S)-2-Aminobutanoate + 2-Oxoglutarate <=> 2-Oxobutanoate + L-Glutamate (R10991, EC 2.6.1.42). Catalysed by branched-chain amino acid aminotransferase: FVA74_04485.
(S)-3-Methyl-2-oxopentanoic acid => (S)-2-Methylbutanoyl-CoA. (S)-3-Methyl-2-oxopentanoic acid + CoA + NAD+ <=> (S)-2-Methylbutanoyl-CoA + CO2 + NADH + H+ (R03171, EC 1.2.1.25). Catalysed by 2-oxoisovalerate dehydrogenase E1 component subunit alpha: FVA74_00175, pdhA; 2-oxoisovalerate dehydrogenase E1 component subunit beta: FVA74_00180, FVA74_07790; dihydrolipoyl dehydrogenase: lpdA; 2-oxoisovalerate dehydrogenase E2 component (dihydrolipoyl transacylase): FVA74_00185, FVA74_07785.
Oxaloacetate <=> L-Aspartate. L-Aspartate + 2-Oxoglutarate <=> Oxaloacetate + L-Glutamate (R00355, EC 2.6.1.1). Catalysed by aspartate aminotransferase: FVA74_03060.
alpha-Isopropylmalate => (2R,3S)-3-Isopropylmalate. (2R,3S)-3-Isopropylmalate <=> alpha-Isopropylmalate (R10170, EC 4.2.1.33). Catalysed by 3-isopropylmalate/(R)-2-methylmalate dehydratase large subunit: leuC; 3-isopropylmalate/(R)-2-methylmalate dehydratase small subunit: leuD.
(2R,3S)-3-Isopropylmalate => 4-Methyl-2-oxopentanoate. (2R,3S)-3-Isopropylmalate + NAD+ <=> 4-Methyl-2-oxopentanoate + CO2 + NADH + H+ (R10052, EC 1.1.1.85). Catalysed by 3-isopropylmalate dehydrogenase: FVA74_04480.
4-Methyl-2-oxopentanoate <=> L-Leucine. L-Leucine + 2-Oxoglutarate <=> 4-Methyl-2-oxopentanoate + L-Glutamate (R01090, EC 2.6.1.42). Catalysed by branched-chain amino acid aminotransferase: FVA74_04485.
4-Methyl-2-oxopentanoate => 3-Methylbutanoyl-CoA. 4-Methyl-2-oxopentanoate + CoA + NAD+ <=> 3-Methylbutanoyl-CoA + CO2 + NADH + H+ (R01651, EC 1.2.1.25). Catalysed by 2-oxoisovalerate dehydrogenase E1 component subunit alpha: FVA74_00175, pdhA; 2-oxoisovalerate dehydrogenase E1 component subunit beta: FVA74_00180, FVA74_07790; dihydrolipoyl dehydrogenase: lpdA; 2-oxoisovalerate dehydrogenase E2 component (dihydrolipoyl transacylase): FVA74_00185, FVA74_07785.
L-Alanine <=> Pyruvate. L-Alanine + Glyoxylate <=> Pyruvate + Glycine (R00369, EC 2.6.1.-). Catalysed by 2-aminoadipate transaminase: FVA74_00055.
2-(2'-Methylthio)ethylmalic acid <=> 3-(2'-Methylthio)ethylmalic acid (R08620, EC 4.2.1.170). Catalysed by 3-isopropylmalate/(R)-2-methylmalate dehydratase large subunit: leuC.
Links 2-Oxo-5-methylthiopentanoic acid and Homomethionine. 2-Oxo-5-methylthiopentanoic acid + L-Amino acid <=> Homomethionine + 2-Oxo acid (R08622, EC 2.6.1.-). Catalysed by branched-chain amino acid aminotransferase: FVA74_04485.
2-(3'-Methylthio)propylmalic acid <=> 3-(3'-Methylthio)propylmalic acid (R08624, EC 4.2.1.170). Catalysed by 3-isopropylmalate/(R)-2-methylmalate dehydratase large subunit: leuC.
Links 2-Oxo-6-methylthiohexanoic acid and Dihomomethionine. 2-Oxo-6-methylthiohexanoic acid + L-Amino acid <=> Dihomomethionine + 2-Oxo acid (R08626, EC 2.6.1.-). Catalysed by branched-chain amino acid aminotransferase: FVA74_04485.
2-(4'-Methylthio)butylmalic acid <=> 3-(4'-Methylthio)butylmalic acid (R08628, EC 4.2.1.170). Catalysed by 3-isopropylmalate/(R)-2-methylmalate dehydratase large subunit: leuC.
2-(5'-Methylthio)pentylmalic acid <=> 3-(5'-Methylthio)pentylmalic acid (R08634, EC 4.2.1.170). Catalysed by 3-isopropylmalate/(R)-2-methylmalate dehydratase large subunit: leuC.
2-(6'-Methylthio)hexylmalic acid <=> 3-(6'-Methylthio)hexylmalic acid (R08641, EC 4.2.1.170). Catalysed by 3-isopropylmalate/(R)-2-methylmalate dehydratase large subunit: leuC.
2-(7'-Methylthio)heptylmalic acid <=> 3-(7'-Methylthio)heptylmalic acid (R08645, EC 4.2.1.170). Catalysed by 3-isopropylmalate/(R)-2-methylmalate dehydratase large subunit: leuC.

## Modules complete in this genome
Valine/isoleucine biosynthesis, pyruvate => valine / 2-oxobutanoate => isoleucine (M00019)
Ornithine biosynthesis, glutamate => ornithine (M00028)
Ectoine biosynthesis, aspartate => ectoine (M00033)
Citrate cycle, first carbon oxidation, oxaloacetate => 2-oxoglutarate (M00010)
Citrate cycle, second carbon oxidation, 2-oxoglutarate => oxaloacetate (M00011)
Leucine biosynthesis, 2-oxoisovalerate => 2-oxoisocaproate (M00432)
Pyruvate oxidation, pyruvate => acetyl-CoA (M00307)
